Nucleotide interconversion in Escherichia coli KTE21
Subsystem of AGORA2 Escherichia coli KTE21, a genome-scale metabolic model of Escherichia coli KTE21, version 2.01. It holds 85 reactions and 74 genes.

1. 2,3-Cyclic UMP 3-nucleotidohydrolase (23PDE2), EC 3.1.4.16
   2,3-cyclic UMP(1-) + H2O → 3-UMP(2-) + H+  (cytosol)
   Genes: WE9_RS07035

2. 2,3-Cyclic CMP 3-nucleotidohydrolase (23PDE4), EC 3.1.4.16
   2,3-Cyclic CMP + H2O → 3-cmp + H+  (cytosol)
   Genes: WE9_RS07035

3. 2,3-Cyclic AMP 3-nucleotidohydrolase (23PDE7), EC 3.1.4.16
   2,3-Cyclic AMP + H2O → 3-AMP(2-) + H+  (cytosol)
   Genes: WE9_RS07035

4. 2,3-Cyclic GMP 3-nucleotidohydrolase (23PDE9), EC 3.1.4.16
   2,3-Cyclic GMP + H2O → 3-GMP + H+  (cytosol)
   Genes: WE9_RS07035

5. Adenylate Kinase (ADK1), EC 2.7.4.3
   AMP + ATP ⇌ 2 ADP  (cytosol)
   Genes: 1169340.3.736_17.peg

6. adenylate kinase (Inorganic triphosphate) (ADK2), EC 2.7.4.3
   AMP + triphosphate(5-) ⇌ ADP + Diphosphate  (cytosol)
   Genes: WP_001220233.1 or WE9_RS09315

7. Adentylate Kinase (GTP) (ADK3), EC 2.7.4.10, 2.7.4.4
   AMP + GTP ⇌ ADP + GDP  (cytosol)
   Genes: 1169340.3.736_17.peg

8. Adenylate Cyclase (ADNCYC), EC 4.6.1.1
   ATP → 3,5-cyclic AMP(1-) + Diphosphate  (cytosol)
   Genes: (WE9_RS11690 or WE9_RS15685 or WP_000281696.1) or (WP_000281696.1 or WE9_RS15685 or WE9_RS11690)

9. 3, 5-Cyclic-Nucleotide Phosphodiesterase (PDE1), EC 3.1.4.17, 3.1.4.53
   3,5-cyclic AMP(1-) + H2O → AMP + H+  (cytosol)
   Genes: WE9_RS15780

10. ADPribose Diphosphatase (ADPRDP), EC 3.6.1.13
   ADPribose + H2O → AMP + 2 H+ + alpha-D-Ribose 5-phosphate  (cytosol)
   Genes: WE9_RS15770 or WP_000917117.1

11. AMP nucleosidase (AMPN), EC 3.2.2.4
   AMP + H2O → Adenine + alpha-D-Ribose 5-phosphate  (cytosol)
   Genes: WP_001060231.1 or WE9_RS21410

12. adenine deaminase (ADD), EC 3.5.4.2
   Adenine + H2O + H+ → Hypoxanthine + Ammonium  (cytosol)
   Genes: WE9_RS12340 or WP_001065714.1

13. hypoxanthine dehydrogenase (HXAND), EC 1.17.1.4
   H2O + Hypoxanthine + NAD+ → H+ + NADH + Xanthine  (cytosol)
   Genes: WE9_RS10255 or WE9_RS17150 or WE9_RS17145 or WE9_RS17140

14. Purine-Nucleoside Phosphorylase (Xanthosine) (PUNP7), EC 2.4.2.-, 2.4.2.1
   phosphate + xanthosine ⇌ alpha-D-Ribose 1-phosphate + Xanthine  (cytosol)
   Genes: WE9_RS25095 or WE9_RS19300 or (WP_001520976.1 or WP_000224879.1)

15. Purine-Nucleoside Phosphorylase (Adenosine) (PUNP1), EC 2.4.2.1
   Adenosine + phosphate ⇌ Adenine + alpha-D-Ribose 1-phosphate  (cytosol)
   Genes: WE9_RS25095 or WE9_RS19300 or (WP_000224879.1 or WP_001520976.1)

16. Ap4A hydrolase (AP4AH), EC 3.6.1.41
   P(1),P(4)-bis(5-adenosyl) tetraphosphate(4-) + H2O → 2 ADP + 2 H+  (cytosol)
   Genes: WE9_RS24755

17. 3, 5-Bisphosphate Nucleotidase (BPNT), EC 3.1.3.7, 3.1.3.97
   H2O + adenosine 3,5-bismonophosphate(4-) → AMP + phosphate  (cytosol)
   Genes: WE9_RS07030

18. 3,5-Cyclic-nucleotide 5-nucleotidohydrolase (CNNH)
   3,5-Cyclic nucleotide + H2O ⇌ Nucleoside 5-phosphate  (cytosol)
   Genes: WE9_RS15780

19. ATPcytidine 5-Phosphotransferase (CYTDK1), EC 2.7.1.213, 2.7.1.48
   ATP + Cytidine → ADP + CMP + H+  (cytosol)
   Genes: WE9_RS20885 or WP_001295424.1 or (WP_001521180.1 or WE9_RS17535)

20. cytidine kinase (GTP) (CYTDK2), EC 2.7.1.213, 2.7.1.48
   Cytidine + GTP → CMP + GDP + H+  (cytosol)
   Genes: WE9_RS20885 or WP_001295424.1 or (WP_001521180.1 or WE9_RS17535)

21. Cytidylate Kinase (CMP) (CYTK1), EC 2.7.4.14, 2.7.4.25
   ATP + CMP ⇌ ADP + CDP  (cytosol)
   Genes: WP_001522762.1 or WE9_RS04520

22. adenylate kinase (CTP) (ADK5)
   AMP + CTP ⇌ ADP + CDP  (cytosol)
   Genes: 1169340.3.736_17.peg

23. Nucleoside-Diphosphate Kinase (ATP:CDP) (NDPK3), EC 2.7.4.6
   ATP + CDP ⇌ ADP + CTP  (cytosol)
   Genes: WE9_RS18680 or WP_000963837.1

24. dCTP deaminase (DCTPD2), EC 3.5.4.13
   CTP + H2O + H+ → Ammonium + UTP  (cytosol)
   Genes: WP_001234777.1 or WE9_RS20890

25. CTP Synthase (NH3) (CTPS1), EC 6.3.4.2
   ATP + Ammonium + UTP → ADP + CTP + 2 H+ + phosphate  (cytosol)
   Genes: WE9_RS17670 or (WP_000207680.1 or WE9_RS15135)

26. ribonucleoside-triphosphate reductase (CTP) (RNTR3), EC 1.17.4.2
   CTP + Reduced thioredoxin → dCTP + H2O + Oxidized thioredoxin  (cytosol)
   Genes: WE9_RS06910

27. adenylate kinase (dCTP) (ADK8)
   AMP + dCTP ⇌ ADP + dCDP  (cytosol)
   Genes: 1169340.3.736_17.peg

28. Cytidylate Kinase (dCMP) (CYTK2), EC 2.7.4.13, 2.7.4.14, 2.7.4.25
   ATP + dCMP ⇌ ADP + dCDP  (cytosol)
   Genes: WP_001522762.1 or WE9_RS04520

29. Nucleoside-Diphosphate Kinase (ATP:dCDP) (NDPK7), EC 2.7.4.6
   ATP + dCDP ⇌ ADP + dCTP  (cytosol)
   Genes: WE9_RS18680 or WP_000963837.1

30. dCTP deaminase (DCTPD), EC 3.5.4.13
   dCTP + H2O + H+ → dUTP + Ammonium  (cytosol)
   Genes: WE9_RS20890 or WP_001234777.1

31. adenylate kinase (dUTP) (ADK11)
   AMP + dUTP ⇌ ADP + dUDP  (cytosol)
   Genes: 1169340.3.736_17.peg

32. Nucleoside-Diphosphate Kinase (ATP:dUDP) (NDPK6), EC 2.7.4.6
   ATP + dUDP ⇌ ADP + dUTP  (cytosol)
   Genes: WE9_RS18680 or WP_000963837.1

33. ATP:dUMP Phosphotransferase (URIDK3), EC 3.2.1.18
   ATP + dUMP ⇌ ADP + dUDP  (cytosol)
   Genes: WE9_RS12770 or WE9_RS07875 or WP_001521613.1

34. UTPcytidine 5-phosphotransferase (CYTDK4), EC 2.7.1.48
   Cytidine + UTP → CMP + H+ + UDP  (cytosol)
   Genes: WE9_RS20885 or WP_001295424.1 or (WP_001521180.1 or WE9_RS17535)

35. Nucleoside-Diphosphate Kinase (ATP:UDP) (NDPK2), EC 2.7.4.6
   ATP + UDP ⇌ ADP + UTP  (cytosol)
   Genes: 1169340.3.3417_16.peg

36. ribonucleoside-triphosphate reductase (UTP) (RNTR4), EC 1.17.4.2
   Reduced thioredoxin + UTP → dUTP + H2O + Oxidized thioredoxin  (cytosol)
   Genes: WE9_RS06910

37. Uridine triphosphate:AMP phosphotransferase (UTPATPT), EC 2.7.4.10
   AMP + UTP ⇌ ADP + UDP  (cytosol)
   Genes: 1169340.3.736_17.peg

38. Ribonucleoside-Diphosphate Reductase (CDP) (RNDR3), EC 1.17.4.1
   CDP + Reduced thioredoxin → dCDP + H2O + Oxidized thioredoxin  (cytosol)
   Genes: WE9_RS20065 or (WE9_RS18230 and WE9_RS18225 and WE9_RS18235) or WE9_RS20070

39. Deoxyguanylate Kinase (dGMP:ATP) (DGK1), EC 2.7.4.12, 2.7.4.13, 2.7.4.8
   ATP + dGMP ⇌ ADP + dGDP  (cytosol)
   Genes: (WE9_RS12770 or WP_001521613.1 or WE9_RS07875) or (WE9_RS12770 or WP_001521613.1 or WE9_RS07875)

40. adenylate kinase (dGTP) (ADK9)
   AMP + dGTP ⇌ ADP + dGDP  (cytosol)
   Genes: 1169340.3.736_17.peg

41. Nucleoside-Diphosphate Kinase (ATP:dGDP) (NDPK5), EC 2.7.4.6
   ATP + dGDP ⇌ ADP + dGTP  (cytosol)
   Genes: WE9_RS18680 or WP_000963837.1

42. Deoxyuridine Kinase (ATP:Deoxyuridine) (DURIK1), EC 2.7.1.145, 2.7.1.21
   ATP + Deoxyuridine → ADP + dUMP + H+  (cytosol)
   Genes: (WE9_RS03010 or WP_000068076.1) or WP_001173673.1

43. Thymidylate Synthase (TMDS), EC 2.1.1.45
   dUMP + 5,10-Methylenetetrahydrofolate → 7,8-Dihydrofolate + dTMP  (cytosol)
   Genes: 1169340.3.3689_20.peg

44. DTMP Kinase (DTMPK), EC 2.7.4.12, 2.7.4.13, 2.7.4.9
   ATP + dTMP → ADP + dTDP  (cytosol)
   Genes: WP_001257007.1 or WE9_RS03635

45. adenylate kinase (dTTP) (ADK10)
   AMP + dTTP ⇌ ADP + dTDP  (cytosol)
   Genes: 1169340.3.736_17.peg

46. Nucleoside-Diphosphate Kinase (ATP:dTDP) (NDPK4), EC 2.7.4.6
   ATP + dTDP ⇌ ADP + dTTP  (cytosol)
   Genes: WE9_RS18680 or WP_000963837.1

47. Deoxyuridine Phosphorylase (DURIPP), EC 2.4.2.1, 2.4.2.2, 2.4.2.3, 2.4.2.4
   Deoxyuridine + phosphate ⇌ 2-Deoxy-D-ribose 1-phosphate + uracil  (cytosol)
   Genes: WE9_RS25095 or (WP_000224879.1 or WP_001520976.1)

48. guanosine-5-triphosphate,3-diphosphate diphosphatase (GTPDPDP), EC 3.6.1.40
   Guanosine 3-diphosphate 5-triphosphate + H2O → H+ + phosphate + Guanosine 3,5-bis(diphosphate)  (cytosol)
   Genes: WP_001521749.1 or WE9_RS11815

49. guanosine-3,5-bis(diphosphate) 3-diphosphatase (PPGPPDP), EC 3.1.7.2
   H2O + Guanosine 3,5-bis(diphosphate) → GDP + Diphosphate  (cytosol)
   Genes: WE9_RS17650 or WE9_RS12760

50. Inosine hydrolase (INSH), EC 3.2.2.8
   H2O + Inosine → Hypoxanthine + D-ribose  (cytosol)
   Genes: WE9_RS20430 or WE9_RS24870

51. Nucleoside-Diphosphate Kinase (ATP:GDP) (NDPK1), EC 2.7.4.6
   ATP + GDP ⇌ ADP + GTP  (cytosol)
   Genes: WE9_RS18680 or WP_000963837.1

52. Nucleoside-Diphosphate Kinase (ATP:DIDP) (NDPK10), EC 2.7.4.6
   ATP + dIDP ⇌ ADP + dITP(4-)  (cytosol)
   Genes: WP_000963837.1

53. ATP:nucleoside-phosphate phosphotransferase (NPPH)
   ATP + Nucleoside phosphate ⇌ ADP + Nucleoside diphosphate  (cytosol)
   Genes: WP_001521613.1 or WE9_RS07875 or WE9_RS12770

54. 5-Nucleotidase (dAMP) (NTD6), EC 3.1.3.5, 3.1.3.89
   dAMP(2-) + H2O → 2-deoxyadenosine + phosphate  (cytosol)
   Genes: WE9_RS10950 or WE9_RS09275

55. Deoxyadenosine Deaminase (DADA), EC 3.5.4.4
   2-deoxyadenosine + H2O + H+ → Deoxyinosine + Ammonium  (cytosol)
   Genes: WP_000567490.1 or WE9_RS23530

56. 5-Nucleotidase (AMP) (NTD7), EC 3.1.3.5
   AMP + H2O → Adenosine + phosphate  (cytosol)
   Genes: WE9_RS10950 or WE9_RS09275

57. Adenosine Kinase (ADNK1), EC 2.7.1.20, 2.7.1.74
   Adenosine + ATP → ADP + AMP + H+  (cytosol)
   Genes: WP_001269520.1 or WE9_RS24500

58. 5-Nucleotidase (dGMP) (NTD8), EC 3.1.3.5, 3.1.3.89
   dGMP + H2O → Deoxyguanosine + phosphate  (cytosol)
   Genes: WE9_RS09275 or WE9_RS10950

59. 3, 5-Cyclic-Nucleotide Phosphodiesterase (PDE4), EC 3.1.4.17, 3.1.4.35
   3,5-cyclic GMP(1-) + H2O → GMP + H+  (cytosol)
   Genes: WE9_RS15780

60. Guanylate Kinase (GMP:ATP) (GK1), EC 2.7.4.8
   ATP + GMP ⇌ ADP + GDP  (cytosol)
   Genes: (WP_001521613.1 or WE9_RS07875 or WE9_RS12770) or (WE9_RS07875 or WP_001521613.1 or WE9_RS12770)

61. guanylate kinase (GMPdATP) (GK2), EC 2.7.4.8
   dATP + GMP ⇌ dADP + GDP  (cytosol)
   Genes: WE9_RS12770 or WP_001521613.1 or WE9_RS07875

62. adenylate kinase (dATP) (ADK7)
   AMP + dATP ⇌ ADP + dADP  (cytosol)
   Genes: 1169340.3.736_17.peg

63. Nucleoside-Diphosphate Kinase (ATP:dADP) (NDPK8), EC 2.7.4.6
   ATP + dADP ⇌ ADP + dATP  (cytosol)
   Genes: WE9_RS18680 or WP_000963837.1

64. ATP:AMP Phosphotransferase Ec:2.7.4.11 (r0345)
   ATP + dAMP(2-) ⇌ ADP + dADP  (cytosol)
   Genes: WE9_RS09315 or WP_001220233.1

65. GMP Reductase (GMPR), EC 1.7.1.7
   GMP + 2 H+ + NADPH → IMP + NADP+ + Ammonium  (cytosol)
   Genes: 1169340.3.316.peg

66. Adenylosuccinate Synthase (ADSS), EC 6.3.4.4
   L-aspartate + GTP + IMP → N6-(1,2-Dicarboxyethyl)-AMP + GDP + 2 H+ + phosphate  (cytosol)
   Genes: 1169340.3.5457.peg

67. IMP Dehydrogenase (IMPD), EC 1.1.1.205
   H2O + IMP + NAD+ → H+ + NADH + Xanthosine 5-phosphate  (cytosol)
   Genes: 1169340.3.3403_19.peg

68. GMP Synthase (GMPS2), EC 6.3.5.2
   ATP + L-glutamine + H2O + Xanthosine 5-phosphate → AMP + L-glutamate + GMP + 2 H+ + Diphosphate  (cytosol)
   Genes: 1169340.3.3404_17.peg

69. 5-Nucleotidase (GMP) (NTD9), EC 3.1.3.5
   GMP + H2O → Guanosine + phosphate  (cytosol)
   Genes: WE9_RS10950 or WE9_RS09275

70. Guanosine ribohydrolase (GNNUC), EC 3.2.2.1
   Guanosine + H2O → Guanine + D-ribose  (cytosol)
   Genes: WE9_RS20430 or WE9_RS24870

71. guanosine kinase (GSNK), EC 2.7.1.73
   ATP + Guanosine → ADP + GMP + H+  (cytosol)
   Genes: WE9_RS09300

72. Guanosine Aminohydrolase (r1384), EC 3.5.4.15
   Guanosine + H2O + H+ ⇌ Ammonium + xanthosine  (cytosol)
   Genes: WE9_RS21095

73. Xanthosine hydrolase (XTSNH), EC 3.2.2.8
   H2O + xanthosine → D-ribose + Xanthine  (cytosol)
   Genes: WE9_RS24870 or WE9_RS20430

74. 5-Nucleotidase (XMP) (NTD10), EC 3.1.3.5
   H2O + Xanthosine 5-phosphate → phosphate + xanthosine  (cytosol)
   Genes: WE9_RS09275 or WE9_RS10950

75. Ribonucleoside-Diphosphate Reductase (ADP) (RNDR1), EC 1.17.4.1
   ADP + Reduced thioredoxin → dADP + H2O + Oxidized thioredoxin  (cytosol)
   Genes: WE9_RS20065 or (WE9_RS18230 and WE9_RS18235 and WE9_RS18225) or WE9_RS20070

76. Ribonucleoside-Diphosphate Reductase (GDP) (RNDR2), EC 1.17.4.1
   GDP + Reduced thioredoxin → dGDP + H2O + Oxidized thioredoxin  (cytosol)
   Genes: WE9_RS20065 or (WE9_RS18225 and WE9_RS18235 and WE9_RS18230) or WE9_RS20070

77. Ribonucleoside-Diphosphate Reductase (UDP) (RNDR4), EC 1.17.4.1
   Reduced thioredoxin + UDP → dUDP + H2O + Oxidized thioredoxin  (cytosol)
   Genes: WE9_RS20065 or (WE9_RS18230 and WE9_RS18225 and WE9_RS18235) or WE9_RS20070

78. ribonucleoside-triphosphate reductase (ATP) (RNTR1), EC 1.17.4.2
   ATP + Reduced thioredoxin → dATP + H2O + Oxidized thioredoxin  (cytosol)
   Genes: WE9_RS06910

79. ribonucleoside-triphosphate reductase (GTP) (RNTR2), EC 1.17.4.2
   GTP + Reduced thioredoxin → dGTP + H2O + Oxidized thioredoxin  (cytosol)
   Genes: WE9_RS06910

80. Sulfate Adenylyltransferase (SADT), EC 2.7.7.4
   ATP + H+ + sulfate → 5-adenylyl sulfate(2-) + Diphosphate  (cytosol)
   Genes: 1169340.3.3598_9.peg or 1169340.3.3599_10.peg

81. Adenylyl-Sulfate Kinase (ADSK), EC 2.7.1.25
   5-adenylyl sulfate(2-) + ATP → ADP + H+ + Phosphoadenosine phosphosulfate  (cytosol)
   Genes: 1169340.3.3597.peg

82. Thymidine Kinase (ATP:Thymidine) (TMDK1), EC 2.7.1.145, 2.7.1.21
   ATP + Thymidine → ADP + dTMP + H+  (cytosol)
   Genes: (WP_000068076.1 or WE9_RS03010) or WP_001173673.1

83. UMP Kinase (UMPK), EC 2.7.4.14, 2.7.4.22, 2.7.4.4
   ATP + UMP ⇌ ADP + UDP  (cytosol)
   Genes: (WE9_RS09315 or WP_001220233.1) or (WE9_RS07875 or WP_001521613.1 or WE9_RS12770)

84. ITPcytidine 5-phosphotransferase (CYTDK3), EC 2.7.4.14
   Cytidine + ITP(3-) → CMP + H+ + IDP(3-)  (cytosol)
   Genes: (WP_001522762.1 or WE9_RS04520) or (WP_001521180.1 or WE9_RS17535)

85. Nucleoside-Diphosphate Kinase (ATP:IDP) (NDPK9), EC 2.7.4.6
   ATP + IDP(3-) ⇌ ADP + ITP(3-)  (cytosol)
   Genes: WE9_RS18680 or WP_000963837.1

Genes: WE9_RS07035, WE9_RS12340, WP_001065714.1, 1169340.3.736_17.peg, WP_001220233.1, WE9_RS09315, WE9_RS11690, WE9_RS15685, WP_000281696.1, WP_001269520.1, WE9_RS24500, WE9_RS15770, WP_000917117.1, 1169340.3.3597.peg, 1169340.3.5457.peg, WP_001060231.1, WE9_RS21410, WE9_RS24755, WE9_RS07030, WE9_RS15780, WE9_RS17670, WP_000207680.1, WE9_RS15135, WE9_RS20885, WP_001295424.1, WP_001521180.1, WE9_RS17535, WP_001522762.1, WE9_RS04520, WP_000567490.1, WE9_RS23530, WE9_RS20890, WP_001234777.1, WE9_RS12770, WP_001521613.1, WE9_RS07875, WP_001257007.1, WE9_RS03635, WE9_RS03010, WP_000068076.1, WP_001173673.1, WE9_RS25095, WP_000224879.1, WP_001520976.1, 1169340.3.316.peg, 1169340.3.3404_17.peg, WE9_RS20430, WE9_RS24870, WE9_RS09300, WP_001521749.1, WE9_RS11815, WE9_RS10255, WE9_RS17150, WE9_RS17145, WE9_RS17140, 1169340.3.3403_19.peg, WE9_RS18680, WP_000963837.1, 1169340.3.3417_16.peg, WE9_RS09275, WE9_RS10950, WE9_RS17650, WE9_RS12760, WE9_RS19300, WE9_RS20065, WE9_RS18230, WE9_RS18235, WE9_RS18225, WE9_RS20070, WE9_RS06910, 1169340.3.3598_9.peg, 1169340.3.3599_10.peg, 1169340.3.3689_20.peg, WE9_RS21095